AGORA 1.03 Prevotella melaninogenica ATCC 25845: Vitamin B6 metabolism
Organism: Prevotella melaninogenica ATCC 25845
9 reactions and 8 genes.

reaction | equation | compartment | EC | gene rule | PMID
E4PD: Erythrose 4-phosphate dehydrogenase | D-Erythrose 4-phosphate + H2O + NAD+ <=> 4-Phospho-D-erythronate + 2 H+ + NADH | cytosol | 1.2.1.72 | 553174.3.peg.2166 | -
PERD: Erythronate 4-phosphate (4per) dehydrogenase | 4-Phospho-D-erythronate + NAD+ <=> H+ + NADH + 2-Oxo-3-hydroxy-4-phosphobutanoate | cytosol | 1.1.1.290 | 553174.3.peg.1625 or 553174.3.peg.549 | -
OHPBAT: O-Phospho-4-hydroxy-L-threonine:2-oxoglutarate aminotransferase | L-glutamate(1-) + 2-Oxo-3-hydroxy-4-phosphobutanoate <=> 2-Oxoglutarate + O-Phospho-4-hydroxy-L-threonine | cytosol | 2.6.1.52 | 553174.3.peg.2155 | -
PHTHRDH: NAD-dependent threonine 4-phosphate dehydrogenase | NAD+ + O-Phospho-4-hydroxy-L-threonine <=> 2-Amino-3-oxo-4-phosphonooxybutyrate + H+ + NADH | cytosol | - | g.2241.peg.2247 or g.2241.peg.2247 | -
AMOPBHL: 4-hydroxythreonine-4-phosphate dehydrogenase | 2-Amino-3-oxo-4-phosphonooxybutyrate + H+ => 3-Amino-2-oxopropyl phosphate + CO2 | cytosol | - | g.2241.peg.2247 | -
PLPS: Pyridoxine biosynthesis glutamine amidotransferase | Glyceraldehyde 3-phosphate + L-glutamine + D-ribulose 5-phosphate(2-) => L-glutamate(1-) + 3 H2O + H+ + phosphate + Pyridoxal 5-phosphate | cytosol | - | 553174.3.peg.1030 | -
PYDAMK: Pyridoxamine Kinase | ATP + Pyridoxamine => ADP + H+ + Pyridoxamine 5-phosphate | cytosol | 2.7.1.35 | g.2241.peg.563 | -
PYDXK: Pyridoxal Kinase | ATP + Pyridoxal => ADP + H+ + Pyridoxal 5-phosphate | cytosol | 2.7.1.35 | 553174.3.peg.988 | -
PYDXNK: Pyridoxine Kinase | ATP + Pyridoxine => ADP + H+ + Pyridoxine 5-phosphate | cytosol | 2.7.1.35 | g.2241.peg.563 | -